Membrane Lipid Metabolism in Synechococcus elongatus PCC 7942 = FACHB-805
Subsystem of iMS837_ALA_acetate (SBGlab/GEM-Synechococcus-elongatus-PCC-7942-iMS837), a genome-scale metabolic model of Synechococcus elongatus PCC 7942 = FACHB-805. It holds 3 reactions and 6 genes.
The model file names no subsystems; reactions are grouped by the subsystem or pathway that their identifiers have in BiGG, VMH, KEGG or MetaCyc, so a group may be only a fragment of its pathway.

1. Acetyl-CoA carboxylase, EC 6.4.1.2
   HCO3- + ATP + Acetyl-CoA => Orthophosphate + Malonyl-CoA + ADP + H+  (cytosol)
   Genes: Synpcc7942_1379 and Synpcc7942_1595 and Synpcc7942_1956 and Synpcc7942_2564

2. Malonyl-CoA-ACP transacylase, EC 2.3.1.-, 2.3.1.0, 2.3.1.39
   Malonyl-CoA + Acyl-carrier protein => CoA + Malonyl-[acyl-carrier protein]  (cytosol)
   Genes: Synpcc7942_1456

3. Beta-ketoacyl-ACP synthase (2), EC 2.3.1.180
   Malonyl-[acyl-carrier protein] + H+ + Acetyl-CoA => CoA + Acetoacetyl-[acp] + CO2  (cytosol)
   Genes: Synpcc7942_1455